Phenylalanine metabolism in Gardnerella vaginalis
Subsystem of 2702.348 (emmamglass/Gardnerella-Interactions), a genome-scale metabolic model of Gardnerella vaginalis. It holds 8 reactions and 15 genes.
The model file names no subsystems; reactions are grouped by the subsystem or pathway that their identifiers have in BiGG, VMH, KEGG or MetaCyc, so a group may be only a fragment of its pathway.
Identifiers like dex:HWD60_13890 are KEGG genes, often of other species, which seem to stand in for this genome's matching genes.

- (3S)-3-Hydroxyadipyl-CoA <=> 5-Carboxy-2-pentenoyl-CoA + H2O in the cytosol. 2,3-Dehydroadipyl-Coa Hydratase (EC 4.2.1.17), encoded by dex:HWD60_13890.
- NAD + (3S)-3-Hydroxyadipyl-CoA <=> 3-Oxoadipyl-CoA + NADH + H+ in the cytosol. 3-Hydroxyadipyl-Coa Dehydrogenase (EC 1.1.1.157, 1.1.1.35), encoded by lrf:LAR_0097 or lrr:N134_00535 or lor:AYI71_00225 or lor:AYI71_05740.
- 2-Phenylacetamide + H2O + H+ <=> PACT + NH3 in the cytosol. 2-phenylacetamide amidohydrolase (EC 3.5.1.4), encoded by lmu:LBLM1_05515 or lagg:B0E33_10030 or vei:Veis_0353.
- ATP + CoA + PACT => Phenylacetyl-CoA + PPi + AMP + 2 H+ in the cytosol. Phenylacetate-Coa Ligase (EC 6.2.1.30), encoded by dba:Dbac_1405 or dov:DSCO28_35770 or dwd:DSCW_47150.
- alpha-Tolualdehyde + H2O + NAD <=> NADH + H+ + PACT in the cytosol. Phenylacetaldehyde:NAD+ oxidoreductase (EC 1.2.1.39, 1.2.1.5), no gene assigned.
- L-Glutamate + Phenylpyruvate <=> 2-Oxoglutarate + L-Phenylalanine in the cytosol. Phenylalanine Transaminase (EC 2.6.1.1, 2.6.1.5, 2.6.1.57), encoded by mdv:C5Q96_00430 or barb:AOA66_0838.
- Oxopent-4-enoate + H2O <=> 4-Hydroxy-2-oxovalerate in the cytosol. 2-oxopent-4-enoate hydratase (EC 4.2.1.80), encoded by lmu:LBLM1_10140.
- NAD + CoA + Acetaldehyde <=> NADH + Acetyl-CoA + H+ in the cytosol. Acetaldehyde Dehydrogenase (Acetylating) (EC 1.2.1.10), encoded by lor:AYI71_04465.

Genes: dex:HWD60_13890, lrf:LAR_0097, lrr:N134_00535, lor:AYI71_00225, lor:AYI71_05740, lmu:LBLM1_05515, lagg:B0E33_10030, vei:Veis_0353, mdv:C5Q96_00430, barb:AOA66_0838, dba:Dbac_1405, dov:DSCO28_35770, dwd:DSCW_47150, lmu:LBLM1_10140, lor:AYI71_04465